# Metabolic pathways - Chlamydia psittaci M56 (part 1 of 3)
KEGG pathway cpsm01100
Organism: Chlamydia psittaci M56 (Prokaryotes > Bacteria > Chlamydiota > Chlamydia)
Projected from a reference pathway through KEGG orthologs, so not all of it need apply to this organism.
Class: Pathway map

Fatty acid biosynthesis, elongation (module M00083, complete in this genome):
1. Acetyl-[acyl-carrier protein] + Malonyl-[acyl-carrier protein] <=> Acetoacetyl-[acp]. Acetyl-[acyl-carrier protein] + Malonyl-[acyl-carrier protein] <=> Acetoacetyl-[acp] + CO2 + Acyl-carrier protein (R04355, EC 2.3.1.179). Catalysed by 3-oxoacyl-[acyl-carrier-protein] synthase II: fabF (B602_0908).
2. Acetoacetyl-[acp] <=> (3R)-3-Hydroxybutanoyl-[acyl-carrier protein]. (3R)-3-Hydroxybutanoyl-[acyl-carrier protein] + NADP+ <=> Acetoacetyl-[acp] + NADPH + H+ (R04533, EC 1.1.1.100). Catalysed by 3-oxoacyl-[acyl-carrier protein] reductase: fabG (B602_0530), B602_0769.
3. (3R)-3-Hydroxybutanoyl-[acyl-carrier protein] <=> But-2-enoyl-[acyl-carrier protein]. (3R)-3-Hydroxybutanoyl-[acyl-carrier protein] <=> But-2-enoyl-[acyl-carrier protein] + H2O (R04428, EC 4.2.1.59). Catalysed by 3-hydroxyacyl-[acyl-carrier-protein] dehydratase: fabZ (B602_0101).
4. But-2-enoyl-[acyl-carrier protein] <=> Butyryl-[acp]. Butyryl-[acp] + NAD+ <=> But-2-enoyl-[acyl-carrier protein] + NADH + H+ (R04429, EC 1.3.1.9). Catalysed by enoyl-[acyl-carrier protein] reductase I: B602_0421. Alternatively: Butyryl-[acp] + NADP+ <=> But-2-enoyl-[acyl-carrier protein] + NADPH + H+ (R04430, EC 1.3.1.10). Catalysed by enoyl-[acyl-carrier protein] reductase I: B602_0421.
5. Butyryl-[acp] + Malonyl-[acyl-carrier protein] <=> 3-Oxohexanoyl-[acp]. Butyryl-[acp] + Malonyl-[acyl-carrier protein] <=> 3-Oxohexanoyl-[acp] + CO2 + Acyl-carrier protein (R04952, EC 2.3.1.179). Catalysed by 3-oxoacyl-[acyl-carrier-protein] synthase II: fabF.
6. 3-Oxohexanoyl-[acp] <=> (3R)-3-Hydroxyhexanoyl-[acyl-carrier protein]. (3R)-3-Hydroxyhexanoyl-[acyl-carrier protein] + NADP+ <=> 3-Oxohexanoyl-[acp] + NADPH + H+ (R04953, EC 1.1.1.100). Catalysed by 3-oxoacyl-[acyl-carrier protein] reductase: fabG, B602_0769.
7. (3R)-3-Hydroxyhexanoyl-[acyl-carrier protein] <=> trans-Hex-2-enoyl-[acp]. (3R)-3-Hydroxyhexanoyl-[acyl-carrier protein] <=> trans-Hex-2-enoyl-[acp] + H2O (R04954, EC 4.2.1.59). Catalysed by 3-hydroxyacyl-[acyl-carrier-protein] dehydratase: fabZ.
8. trans-Hex-2-enoyl-[acp] <=> Hexanoyl-[acp]. Hexanoyl-[acp] + NAD+ <=> trans-Hex-2-enoyl-[acp] + NADH + H+ (R04955, EC 1.3.1.9). Catalysed by enoyl-[acyl-carrier protein] reductase I: B602_0421. Alternatively: Hexanoyl-[acp] + NADP+ <=> trans-Hex-2-enoyl-[acp] + NADPH + H+ (R04956, EC 1.3.1.10). Catalysed by enoyl-[acyl-carrier protein] reductase I: B602_0421.
9. Hexanoyl-[acp] + Malonyl-[acyl-carrier protein] <=> 3-Oxooctanoyl-[acp]. Hexanoyl-[acp] + Malonyl-[acyl-carrier protein] <=> 3-Oxooctanoyl-[acp] + CO2 + Acyl-carrier protein (R04957, EC 2.3.1.179). Catalysed by 3-oxoacyl-[acyl-carrier-protein] synthase II: fabF.
10. 3-Oxooctanoyl-[acp] <=> (3R)-3-Hydroxyoctanoyl-[acyl-carrier protein]. (3R)-3-Hydroxyoctanoyl-[acyl-carrier protein] + NADP+ <=> 3-Oxooctanoyl-[acp] + NADPH + H+ (R04536, EC 1.1.1.100). Catalysed by 3-oxoacyl-[acyl-carrier protein] reductase: fabG, B602_0769.
11. (3R)-3-Hydroxyoctanoyl-[acyl-carrier protein] <=> trans-Oct-2-enoyl-[acp]. (3R)-3-Hydroxyoctanoyl-[acyl-carrier protein] <=> trans-Oct-2-enoyl-[acp] + H2O (R04537, EC 4.2.1.59). Catalysed by 3-hydroxyacyl-[acyl-carrier-protein] dehydratase: fabZ.
12. trans-Oct-2-enoyl-[acp] <=> Octanoyl-[acp]. Octanoyl-[acp] + NAD+ <=> trans-Oct-2-enoyl-[acp] + NADH + H+ (R04958, EC 1.3.1.9). Catalysed by enoyl-[acyl-carrier protein] reductase I: B602_0421. Alternatively: Octanoyl-[acp] + NADP+ <=> trans-Oct-2-enoyl-[acp] + NADPH + H+ (R04959, EC 1.3.1.10). Catalysed by enoyl-[acyl-carrier protein] reductase I: B602_0421.
13. Octanoyl-[acp] + Malonyl-[acyl-carrier protein] <=> 3-Oxodecanoyl-[acp]. Octanoyl-[acp] + Malonyl-[acyl-carrier protein] <=> 3-Oxodecanoyl-[acp] + CO2 + Acyl-carrier protein (R04960, EC 2.3.1.179). Catalysed by 3-oxoacyl-[acyl-carrier-protein] synthase II: fabF.
14. 3-Oxodecanoyl-[acp] <=> (3R)-3-Hydroxydecanoyl-[acyl-carrier protein]. (3R)-3-Hydroxydecanoyl-[acyl-carrier protein] + NADP+ <=> 3-Oxodecanoyl-[acp] + NADPH (R04534, EC 1.1.1.100). Catalysed by 3-oxoacyl-[acyl-carrier protein] reductase: fabG, B602_0769.
15. (3R)-3-Hydroxydecanoyl-[acyl-carrier protein] <=> trans-Dec-2-enoyl-[acp]. (3R)-3-Hydroxydecanoyl-[acyl-carrier protein] <=> trans-Dec-2-enoyl-[acp] + H2O (R04535, EC 4.2.1.59). Catalysed by 3-hydroxyacyl-[acyl-carrier-protein] dehydratase: fabZ.
16. trans-Dec-2-enoyl-[acp] <=> Decanoyl-[acp]. Decanoyl-[acp] + NAD+ <=> trans-Dec-2-enoyl-[acp] + NADH + H+ (R04961, EC 1.3.1.9). Catalysed by enoyl-[acyl-carrier protein] reductase I: B602_0421. Alternatively: Decanoyl-[acp] + NADP+ <=> trans-Dec-2-enoyl-[acp] + NADPH + H+ (R04962, EC 1.3.1.10). Catalysed by enoyl-[acyl-carrier protein] reductase I: B602_0421.
17. Decanoyl-[acp] + Malonyl-[acyl-carrier protein] <=> 3-Oxododecanoyl-[acp]. Decanoyl-[acp] + Malonyl-[acyl-carrier protein] <=> 3-Oxododecanoyl-[acp] + CO2 + Acyl-carrier protein (R04963, EC 2.3.1.179). Catalysed by 3-oxoacyl-[acyl-carrier-protein] synthase II: fabF.
18. 3-Oxododecanoyl-[acp] <=> (3R)-3-Hydroxydodecanoyl-[acyl-carrier protein]. (3R)-3-Hydroxydodecanoyl-[acyl-carrier protein] + NADP+ <=> 3-Oxododecanoyl-[acp] + NADPH + H+ (R04964, EC 1.1.1.100). Catalysed by 3-oxoacyl-[acyl-carrier protein] reductase: fabG, B602_0769.
19. (3R)-3-Hydroxydodecanoyl-[acyl-carrier protein] <=> trans-Dodec-2-enoyl-[acp]. (3R)-3-Hydroxydodecanoyl-[acyl-carrier protein] <=> trans-Dodec-2-enoyl-[acp] + H2O (R04965, EC 4.2.1.59). Catalysed by 3-hydroxyacyl-[acyl-carrier-protein] dehydratase: fabZ.
20. trans-Dodec-2-enoyl-[acp] <=> Dodecanoyl-[acyl-carrier protein]. Dodecanoyl-[acyl-carrier protein] + NAD+ <=> trans-Dodec-2-enoyl-[acp] + NADH + H+ (R04724, EC 1.3.1.9). Catalysed by enoyl-[acyl-carrier protein] reductase I: B602_0421. Alternatively: Dodecanoyl-[acyl-carrier protein] + NADP+ <=> trans-Dodec-2-enoyl-[acp] + NADPH + H+ (R04725, EC 1.3.1.10). Catalysed by enoyl-[acyl-carrier protein] reductase I: B602_0421.
21. Dodecanoyl-[acyl-carrier protein] + Malonyl-[acyl-carrier protein] <=> 3-Oxotetradecanoyl-[acp]. Dodecanoyl-[acyl-carrier protein] + Malonyl-[acyl-carrier protein] <=> 3-Oxotetradecanoyl-[acp] + CO2 + Acyl-carrier protein (R04726, EC 2.3.1.179). Catalysed by 3-oxoacyl-[acyl-carrier-protein] synthase II: fabF.
22. 3-Oxotetradecanoyl-[acp] <=> (3R)-3-Hydroxytetradecanoyl-[acyl-carrier protein]. (3R)-3-Hydroxytetradecanoyl-[acyl-carrier protein] + NADP+ <=> 3-Oxotetradecanoyl-[acp] + NADPH + H+ (R04566, EC 1.1.1.100). Catalysed by 3-oxoacyl-[acyl-carrier protein] reductase: fabG, B602_0769.
23. (3R)-3-Hydroxytetradecanoyl-[acyl-carrier protein] <=> trans-Tetradec-2-enoyl-[acp]. (3R)-3-Hydroxytetradecanoyl-[acyl-carrier protein] <=> trans-Tetradec-2-enoyl-[acp] + H2O (R04568, EC 4.2.1.59). Catalysed by 3-hydroxyacyl-[acyl-carrier-protein] dehydratase: fabZ.
24. trans-Tetradec-2-enoyl-[acp] <=> Tetradecanoyl-[acp]. Tetradecanoyl-[acp] + NAD+ <=> trans-Tetradec-2-enoyl-[acp] + NADH + H+ (R04966, EC 1.3.1.9). Catalysed by enoyl-[acyl-carrier protein] reductase I: B602_0421. Alternatively: Tetradecanoyl-[acp] + NADP+ <=> trans-Tetradec-2-enoyl-[acp] + NADPH + H+ (R04967, EC 1.3.1.10). Catalysed by enoyl-[acyl-carrier protein] reductase I: B602_0421.
25. Tetradecanoyl-[acp] + Malonyl-[acyl-carrier protein] <=> 3-Oxohexadecanoyl-[acp]. Tetradecanoyl-[acp] + Malonyl-[acyl-carrier protein] <=> 3-Oxohexadecanoyl-[acp] + CO2 + Acyl-carrier protein (R04968, EC 2.3.1.179). Catalysed by 3-oxoacyl-[acyl-carrier-protein] synthase II: fabF.
26. 3-Oxohexadecanoyl-[acp] <=> (3R)-3-Hydroxypalmitoyl-[acyl-carrier protein]. (3R)-3-Hydroxypalmitoyl-[acyl-carrier protein] + NADP+ <=> 3-Oxohexadecanoyl-[acp] + NADPH + H+ (R04543, EC 1.1.1.100). Catalysed by 3-oxoacyl-[acyl-carrier protein] reductase: fabG, B602_0769.
27. (3R)-3-Hydroxypalmitoyl-[acyl-carrier protein] <=> trans-Hexadec-2-enoyl-[acp]. (3R)-3-Hydroxypalmitoyl-[acyl-carrier protein] <=> trans-Hexadec-2-enoyl-[acp] + H2O (R04544, EC 4.2.1.59). Catalysed by 3-hydroxyacyl-[acyl-carrier-protein] dehydratase: fabZ.
28. trans-Hexadec-2-enoyl-[acp] <=> Hexadecanoyl-[acp]. Hexadecanoyl-[acp] + NAD+ <=> trans-Hexadec-2-enoyl-[acp] + NADH + H+ (R04969, EC 1.3.1.9). Catalysed by enoyl-[acyl-carrier protein] reductase I: B602_0421. Alternatively: Hexadecanoyl-[acp] + NADP+ <=> trans-Hexadec-2-enoyl-[acp] + NADPH + H+ (R04970, EC 1.3.1.10). Catalysed by enoyl-[acyl-carrier protein] reductase I: B602_0421.

Pentose phosphate pathway (Pentose phosphate cycle) (module M00004, complete in this genome):
1. beta-D-Glucose 6-phosphate <=> D-Glucono-1,5-lactone 6-phosphate. beta-D-Glucose 6-phosphate + NADP+ <=> D-Glucono-1,5-lactone 6-phosphate + NADPH + H+ (R02736, EC 1.1.1.363, 1.1.1.49). Catalysed by glucose-6-phosphate 1-dehydrogenase: zwf (B602_0586). Alternatively: beta-D-Glucose 6-phosphate + NAD+ <=> D-Glucono-1,5-lactone 6-phosphate + NADH + H+ (R10907, EC 1.1.1.363). Catalysed by glucose-6-phosphate 1-dehydrogenase: zwf.
2. D-Glucono-1,5-lactone 6-phosphate <=> 6-Phospho-D-gluconate. D-Glucono-1,5-lactone 6-phosphate + H2O <=> 6-Phospho-D-gluconate (R02035, EC 3.1.1.31). Catalysed by 6-phosphogluconolactonase: pgl (B602_0585).
3. 6-Phospho-D-gluconate <=> D-Ribulose 5-phosphate. 6-Phospho-D-gluconate + NADP+ <=> D-Ribulose 5-phosphate + CO2 + NADPH + H+ (R01528, EC 1.1.1.44). Catalysed by 6-phosphogluconate dehydrogenase: gnd (B602_0473). Alternatively: 6-Phospho-D-gluconate + NAD+ <=> D-Ribulose 5-phosphate + CO2 + NADH + H+ (R10221, EC 1.1.1.343). Catalysed by 6-phosphogluconate dehydrogenase: gnd.
4. D-Ribulose 5-phosphate <=> D-Xylulose 5-phosphate (R01529, EC 5.1.3.1). Catalysed by ribulose-phosphate 3-epimerase: rpe (B602_0597).
5. From the product of step 3: D-Ribulose 5-phosphate <=> D-Ribose 5-phosphate. D-Ribose 5-phosphate <=> D-Ribulose 5-phosphate (R01056, EC 5.3.1.6). Catalysed by ribose 5-phosphate isomerase A: rpiA (B602_0686).
6. D-Ribose 5-phosphate + D-Xylulose 5-phosphate <=> Sedoheptulose 7-phosphate + D-Glyceraldehyde 3-phosphate. Sedoheptulose 7-phosphate + D-Glyceraldehyde 3-phosphate <=> D-Ribose 5-phosphate + D-Xylulose 5-phosphate (R01641, EC 2.2.1.1). Catalysed by transketolase: tkt (B602_0932).
7. Sedoheptulose 7-phosphate + D-Glyceraldehyde 3-phosphate <=> D-Erythrose 4-phosphate + D-Fructose 6-phosphate (R08575, EC 2.2.1.2). Catalysed by transaldolase: tal (B602_0740).
8. D-Erythrose 4-phosphate + D-Xylulose 5-phosphate <=> D-Fructose 6-phosphate + D-Glyceraldehyde 3-phosphate. D-Fructose 6-phosphate + D-Glyceraldehyde 3-phosphate <=> D-Erythrose 4-phosphate + D-Xylulose 5-phosphate (R01067, EC 2.2.1.1). Catalysed by transketolase: tkt.
9. D-Fructose 6-phosphate <=> alpha-D-Glucose 6-phosphate. alpha-D-Glucose 6-phosphate <=> D-Fructose 6-phosphate (R13199, EC 5.3.1.9). Catalysed by glucose-6-phosphate isomerase: B602_0788.
10. alpha-D-Glucose 6-phosphate <=> beta-D-Glucose 6-phosphate (R02739, EC 5.3.1.9). Catalysed by glucose-6-phosphate isomerase: B602_0788.

Heme biosynthesis, plants and bacteria, glutamate => heme (module M00121, complete in this genome):
1. L-Glutamate <=> L-Glutamyl-tRNA(Glu). tRNA(Glu) + L-Glutamate + ATP <=> L-Glutamyl-tRNA(Glu) + Diphosphate + AMP (R05578, EC 6.1.1.17). Catalysed by glutamyl-tRNA synthetase: gltX (B602_0206).
2. L-Glutamyl-tRNA(Glu) <=> (S)-4-Amino-5-oxopentanoate. L-Glutamyl-tRNA(Glu) + NADPH + H+ <=> (S)-4-Amino-5-oxopentanoate + tRNA(Glu) + NADP+ (R04109, EC 1.2.1.70). Catalysed by glutamyl-tRNA reductase: B602_0033.
3. (S)-4-Amino-5-oxopentanoate <=> 5-Aminolevulinate. 5-Aminolevulinate <=> (S)-4-Amino-5-oxopentanoate (R02272, EC 5.4.3.8). Catalysed by glutamate-1-semialdehyde 2,1-aminomutase: B602_0683.
4. 5-Aminolevulinate <=> Porphobilinogen. 2 5-Aminolevulinate <=> Porphobilinogen + 2 H2O (R00036, EC 4.2.1.24). Catalysed by porphobilinogen synthase: hemB (B602_0001).
5. Porphobilinogen <=> Hydroxymethylbilane. 4 Porphobilinogen + H2O <=> Hydroxymethylbilane + 4 Ammonia (R00084, EC 2.5.1.61). Catalysed by hydroxymethylbilane synthase: B602_0370.
6. Hydroxymethylbilane <=> Uroporphyrinogen III. Hydroxymethylbilane <=> Uroporphyrinogen III + H2O (R03165, EC 4.2.1.75). Catalysed by uroporphyrinogen-III synthase: hemD (B602_0252).
7. Uroporphyrinogen III <=> Coproporphyrinogen III. Uroporphyrinogen III <=> Coproporphyrinogen III + 4 CO2 (R03197, EC 4.1.1.37). Catalysed by uroporphyrinogen decarboxylase: B602_0935.
8. Coproporphyrinogen III <=> Protoporphyrinogen IX. Coproporphyrinogen III + 2 S-Adenosyl-L-methionine <=> Protoporphyrinogen IX + 2 CO2 + 2 L-Methionine + 2 5'-Deoxyadenosine (R06895, EC 1.3.98.3). Catalysed by oxygen-independent coproporphyrinogen III oxidase: hemN (B602_0936).
9. Protoporphyrinogen IX <=> Protoporphyrin. Protoporphyrinogen IX + 3 Oxygen <=> Protoporphyrin + 3 Hydrogen peroxide (R03222, EC 1.3.3.4). Catalysed by protoporphyrinogen/coproporphyrinogen III oxidase: hemG (B602_0937).
10. Protoporphyrin <=> Heme. Protoporphyrin + Fe2+ <=> Heme + 2 H+ (R00310, EC 4.98.1.1). Catalysed by protoporphyrin/coproporphyrin ferrochelatase: hemH (B602_0152).

Deoxyribonucleotide biosynthesis, ADP/GDP/CDP/UDP => dATP/dGTP/dCTP/dUTP (module M00053, complete in this genome):
1. ADP <=> dADP. dADP + Thioredoxin disulfide + H2O <=> Thioredoxin + ADP (R02017, EC 1.17.4.1). Catalysed by ribonucleoside-diphosphate reductase alpha chain: B602_0834; ribonucleoside-diphosphate reductase beta chain: B602_0833.
2. dADP <=> dATP. ATP + dADP <=> ADP + dATP (R01137, EC 2.7.4.6). Catalysed by nucleoside-diphosphate kinase: ndk (B602_0135).
3. New starting compound: GDP <=> dGDP. dGDP + Thioredoxin disulfide + H2O <=> GDP + Thioredoxin (R02019, EC 1.17.4.1). Catalysed by ribonucleoside-diphosphate reductase alpha chain: B602_0834; ribonucleoside-diphosphate reductase beta chain: B602_0833.
4. dGDP <=> dGTP. ATP + dGDP <=> ADP + dGTP (R01857, EC 2.7.4.6). Catalysed by nucleoside-diphosphate kinase: ndk.
5. New starting compound: CDP <=> dCDP. dCDP + Thioredoxin disulfide + H2O <=> Thioredoxin + CDP (R02024, EC 1.17.4.1). Catalysed by ribonucleoside-diphosphate reductase alpha chain: B602_0834; ribonucleoside-diphosphate reductase beta chain: B602_0833.
6. dCDP <=> dCTP. ATP + dCDP <=> ADP + dCTP (R02326, EC 2.7.4.6). Catalysed by nucleoside-diphosphate kinase: ndk.
7. New starting compound: UDP <=> dUDP. dUDP + Thioredoxin disulfide + H2O <=> Thioredoxin + UDP (R02018, EC 1.17.4.1). Catalysed by ribonucleoside-diphosphate reductase alpha chain: B602_0834; ribonucleoside-diphosphate reductase beta chain: B602_0833.
8. dUDP <=> dUTP. ATP + dUDP <=> ADP + dUTP (R02331, EC 2.7.4.6). Catalysed by nucleoside-diphosphate kinase: ndk.

Shikimate pathway, phosphoenolpyruvate + erythrose-4P => chorismate (module M00022, complete in this genome):
1. Phosphoenolpyruvate + D-Erythrose 4-phosphate <=> 2-Dehydro-3-deoxy-D-arabino-heptonate 7-phosphate. Phosphoenolpyruvate + D-Erythrose 4-phosphate + H2O <=> 2-Dehydro-3-deoxy-D-arabino-heptonate 7-phosphate + Orthophosphate (R01826, EC 2.5.1.54). Catalysed by 3-deoxy-7-phosphoheptulonate synthase: aroG (B602_0288).
2. 2-Dehydro-3-deoxy-D-arabino-heptonate 7-phosphate <=> 3-Dehydroquinate. 2-Dehydro-3-deoxy-D-arabino-heptonate 7-phosphate <=> 3-Dehydroquinate + Orthophosphate (R03083, EC 4.2.3.4). Catalysed by 3-dehydroquinate synthase: aroB (B602_0778).
3. 3-Dehydroquinate <=> 3-Dehydroshikimate. 3-Dehydroquinate <=> 3-Dehydroshikimate + H2O (R03084, EC 4.2.1.10). Catalysed by 3-dehydroquinate dehydratase / shikimate dehydrogenase: aroE (B602_0779).
4. 3-Dehydroshikimate <=> Shikimate. Shikimate + NADP+ <=> 3-Dehydroshikimate + NADPH + H+ (R02413, EC 1.1.1.25). Catalysed by 3-dehydroquinate dehydratase / shikimate dehydrogenase: aroE.
5. Shikimate <=> Shikimate 3-phosphate. ATP + Shikimate <=> ADP + Shikimate 3-phosphate (R02412, EC 2.7.1.71). Catalysed by shikimate kinase: B602_0776.
6. Shikimate 3-phosphate <=> 5-O-(1-Carboxyvinyl)-3-phosphoshikimate. Phosphoenolpyruvate + Shikimate 3-phosphate <=> Orthophosphate + 5-O-(1-Carboxyvinyl)-3-phosphoshikimate (R03460, EC 2.5.1.19). Catalysed by 3-phosphoshikimate 1-carboxyvinyltransferase: aroA (B602_0775).
7. 5-O-(1-Carboxyvinyl)-3-phosphoshikimate <=> Chorismate. 5-O-(1-Carboxyvinyl)-3-phosphoshikimate <=> Chorismate + Orthophosphate (R01714, EC 4.2.3.5). Catalysed by chorismate synthase: aroC (B602_0777).

UDP-MurNAc biosynthesis, Fru-6P => UDP-MurNAc (module M00995, complete in this genome):
1. D-Fructose 6-phosphate <=> D-Glucosamine 6-phosphate. L-Glutamine + D-Fructose 6-phosphate <=> L-Glutamate + D-Glucosamine 6-phosphate (R00768, EC 2.6.1.16). Catalysed by glutamine---fructose-6-phosphate transaminase (isomerizing): glmS (B602_0845).
2. D-Glucosamine 6-phosphate <=> alpha-D-Glucosamine 1-phosphate. alpha-D-Glucosamine 1-phosphate <=> D-Glucosamine 6-phosphate (R02060, EC 5.4.2.10). Catalysed by phosphoglucosamine mutase: glmM (B602_0846).
3. alpha-D-Glucosamine 1-phosphate <=> N-Acetyl-alpha-D-glucosamine 1-phosphate. Acetyl-CoA + alpha-D-Glucosamine 1-phosphate <=> CoA + N-Acetyl-alpha-D-glucosamine 1-phosphate (R05332, EC 2.3.1.157). Catalysed by bifunctional UDP-N-acetylglucosamine pyrophosphorylase / glucosamine-1-phosphate N-acetyltransferase: B602_1083.
4. N-Acetyl-alpha-D-glucosamine 1-phosphate <=> UDP-N-acetyl-alpha-D-glucosamine. UTP + N-Acetyl-alpha-D-glucosamine 1-phosphate <=> Diphosphate + UDP-N-acetyl-alpha-D-glucosamine (R00416, EC 2.7.7.23). Catalysed by UDP-N-acetylglucosamine/UDP-N-acetylgalactosamine diphosphorylase: B602_0979; bifunctional UDP-N-acetylglucosamine pyrophosphorylase / glucosamine-1-phosphate N-acetyltransferase: B602_1083.
5. UDP-N-acetyl-alpha-D-glucosamine <=> UDP-N-acetyl-3-(1-carboxyvinyl)-D-glucosamine. Phosphoenolpyruvate + UDP-N-acetyl-alpha-D-glucosamine <=> UDP-N-acetyl-3-(1-carboxyvinyl)-D-glucosamine + Orthophosphate (R00660, EC 2.5.1.7). Catalysed by UDP-N-acetylglucosamine 1-carboxyvinyltransferase: murA (B602_0193).
6. UDP-N-acetyl-3-(1-carboxyvinyl)-D-glucosamine <=> UDP-N-acetylmuramate. UDP-N-acetylmuramate + NAD+ <=> UDP-N-acetyl-3-(1-carboxyvinyl)-D-glucosamine + NADH + H+ (R03191, EC 1.3.1.98). Catalysed by UDP-N-acetylmuramate dehydrogenase: murB (B602_0829). Alternatively: UDP-N-acetylmuramate + NADP+ <=> UDP-N-acetyl-3-(1-carboxyvinyl)-D-glucosamine + NADPH + H+ (R03192, EC 1.3.1.98). Catalysed by UDP-N-acetylmuramate dehydrogenase: murB.

Glycolysis, core module involving three-carbon compounds (module M00002, complete in this genome):
1. Glycerone phosphate <=> D-Glyceraldehyde 3-phosphate. D-Glyceraldehyde 3-phosphate <=> Glycerone phosphate (R01015, EC 5.3.1.1). Catalysed by triosephosphate isomerase (TIM): tpiA (B602_0340).
2. D-Glyceraldehyde 3-phosphate <=> 3-Phospho-D-glyceroyl phosphate. D-Glyceraldehyde 3-phosphate + Orthophosphate + NAD+ <=> 3-Phospho-D-glyceroyl phosphate + NADH + H+ (R01061, EC 1.2.1.12). Catalysed by glyceraldehyde 3-phosphate dehydrogenase (phosphorylating): gap (B602_0129).
3. 3-Phospho-D-glyceroyl phosphate <=> 3-Phospho-D-glycerate. ATP + 3-Phospho-D-glycerate <=> ADP + 3-Phospho-D-glyceroyl phosphate (R01512, EC 2.7.2.3). Catalysed by phosphoglycerate kinase: pgk (B602_0073).
4. 3-Phospho-D-glycerate <=> 2-Phospho-D-glycerate. 2-Phospho-D-glycerate <=> 3-Phospho-D-glycerate (R01518, EC 5.4.2.11). Catalysed by 2,3-bisphosphoglycerate-dependent phosphoglycerate mutase: gpm1 (B602_0971).
5. 2-Phospho-D-glycerate <=> Phosphoenolpyruvate. 2-Phospho-D-glycerate <=> Phosphoenolpyruvate + H2O (R00658, EC 4.2.1.11). Catalysed by enolase 1/2/3: eno (B602_1036).
6. Phosphoenolpyruvate <=> Pyruvate. ATP + Pyruvate <=> ADP + Phosphoenolpyruvate (R00200, EC 2.7.1.40). Catalysed by pyruvate kinase: pyk (B602_0726).

Pyrimidine ribonucleotide biosynthesis, UMP => UDP/UTP,CDP/CTP (module M00052, complete in this genome):
1. UMP <=> UDP. ATP + UMP <=> ADP + UDP (R00158, EC 2.7.4.22). Catalysed by uridylate kinase: pyrH (B602_0054).
2. UDP <=> UTP. ATP + UDP <=> ADP + UTP (R00156, EC 2.7.4.6). Catalysed by nucleoside-diphosphate kinase: ndk.
3. UTP <=> CTP. ATP + UTP + Ammonia <=> ADP + Orthophosphate + CTP (R00571, EC 6.3.4.2). Catalysed by CTP synthase: pyrG (B602_0642). Alternatively: ATP + UTP + L-Glutamine + H2O <=> ADP + Orthophosphate + CTP + L-Glutamate (R00573, EC 6.3.4.2). Catalysed by CTP synthase: pyrG.
4. CTP <=> CDP. ATP + CDP <=> ADP + CTP (R00570, EC 2.7.4.6). Catalysed by nucleoside-diphosphate kinase: ndk.

Citrate cycle, second carbon oxidation, 2-oxoglutarate => oxaloacetate (module M00011, complete in this genome):
1. 2-Oxoglutarate + Enzyme N6-(lipoyl)lysine => [Dihydrolipoyllysine-residue succinyltransferase] S-succinyldihydrolipoyllysine. 2-Oxoglutarate + Thiamin diphosphate <=> 3-Carboxy-1-hydroxypropyl-ThPP + CO2 (R00621, EC 1.2.4.2). Catalysed by 2-oxoglutarate dehydrogenase E1 component: sucA (B602_0457). Then: 3-Carboxy-1-hydroxypropyl-ThPP + Enzyme N6-(lipoyl)lysine <=> [Dihydrolipoyllysine-residue succinyltransferase] S-succinyldihydrolipoyllysine + Thiamin diphosphate (R03316, EC 1.2.4.2). Catalysed by 2-oxoglutarate dehydrogenase E1 component: sucA. Alternatively: 2-Oxoglutarate + Enzyme N6-(lipoyl)lysine <=> [Dihydrolipoyllysine-residue succinyltransferase] S-succinyldihydrolipoyllysine + CO2 (R01700, EC 1.2.4.2). Catalysed by 2-oxoglutarate dehydrogenase E1 component: sucA.
2. [Dihydrolipoyllysine-residue succinyltransferase] S-succinyldihydrolipoyllysine => Succinyl-CoA + Enzyme N6-(dihydrolipoyl)lysine. Succinyl-CoA + Enzyme N6-(dihydrolipoyl)lysine <=> CoA + [Dihydrolipoyllysine-residue succinyltransferase] S-succinyldihydrolipoyllysine (R02570, EC 2.3.1.61). Catalysed by 2-oxoglutarate dehydrogenase E2 component (dihydrolipoamide succinyltransferase): B602_0245, sucB (B602_0458).
3. Enzyme N6-(dihydrolipoyl)lysine <=> Enzyme N6-(lipoyl)lysine. Enzyme N6-(dihydrolipoyl)lysine + NAD+ <=> Enzyme N6-(lipoyl)lysine + NADH + H+ (R07618, EC 1.8.1.4). Catalysed by dihydrolipoyl dehydrogenase: lpdA (B602_1004).
4. Succinyl-CoA <=> Succinate. ATP + Succinate + CoA <=> ADP + Orthophosphate + Succinyl-CoA (R00405, EC 6.2.1.5). Catalysed by succinyl-CoA synthetase alpha subunit: sucD (B602_0840); succinyl-CoA synthetase beta subunit: sucC (B602_0841).
5. Succinate <=> Fumarate. Quinone + Succinate <=> Hydroquinone + Fumarate (R02164, EC 1.3.5.1). Catalysed by succinate dehydrogenase flavoprotein subunit: sdhA (B602_1042); succinate dehydrogenase iron-sulfur subunit: B602_1041; succinate dehydrogenase cytochrome b subunit: B602_1043.
6. Fumarate <=> (S)-Malate. (S)-Malate <=> Fumarate + H2O (R01082, EC 4.2.1.2). Catalysed by fumarate hydratase, class II: fumC (B602_0802).
7. (S)-Malate <=> Oxaloacetate. (S)-Malate + NAD+ <=> Oxaloacetate + NADH + H+ (R00342, EC 1.1.1.37). Catalysed by malate dehydrogenase: mdh (B602_0786).

Biotin biosynthesis, pimeloyl-ACP/CoA => biotin (module M00123, complete in this genome):
1. Pimeloyl-[acyl-carrier protein] <=> 8-Amino-7-oxononanoate. Pimeloyl-[acyl-carrier protein] + L-Alanine <=> 8-Amino-7-oxononanoate + Acyl-carrier protein + CO2 (R10124, EC 2.3.1.47). Catalysed by 8-amino-7-oxononanoate synthase: B602_0771.
2. New starting compound: Pimeloyl-CoA <=> 8-Amino-7-oxononanoate. Pimeloyl-CoA + L-Alanine <=> 8-Amino-7-oxononanoate + CoA + CO2 (R03210, EC 2.3.1.47). Catalysed by 8-amino-7-oxononanoate synthase: B602_0771.
3. 8-Amino-7-oxononanoate <=> 7,8-Diaminononanoate. S-Adenosyl-L-methionine + 8-Amino-7-oxononanoate <=> S-Adenosyl-4-methylthio-2-oxobutanoate + 7,8-Diaminononanoate (R03231, EC 2.6.1.62). Catalysed by adenosylmethionine---8-amino-7-oxononanoate aminotransferase: bioA (B602_0773).
4. 7,8-Diaminononanoate <=> Dethiobiotin. ATP + 7,8-Diaminononanoate + CO2 <=> ADP + Orthophosphate + Dethiobiotin (R03182, EC 6.3.3.3). Catalysed by dethiobiotin synthetase: bioD (B602_0772).
5. Dethiobiotin <=> Biotin. Dethiobiotin + Sulfur donor + 2 S-Adenosyl-L-methionine + 2 e- + 2 H+ <=> Biotin + 2 L-Methionine + 2 5'-Deoxyadenosine (R01078, EC 2.8.1.6). Catalysed by biotin synthase: bioB (B602_0770).

Fatty acid biosynthesis, initiation (module M00082, complete in this genome):
1. Acetyl-CoA <=> Malonyl-CoA. ATP + Acetyl-CoA + HCO3- <=> ADP + Orthophosphate + Malonyl-CoA (R00742, EC 6.4.1.2). Catalysed by acetyl-CoA carboxylase, biotin carboxylase subunit: accC (B602_0600); acetyl-CoA carboxylase carboxyl transferase subunit alpha: B602_0413; acetyl-CoA carboxylase carboxyl transferase subunit beta: accD (B602_0376); acetyl-CoA carboxylase biotin carboxyl carrier protein: accB (B602_0599).
2. Malonyl-CoA <=> Malonyl-[acyl-carrier protein]. Malonyl-CoA + Acyl-carrier protein <=> CoA + Malonyl-[acyl-carrier protein] (R01626, EC 2.3.1.39). Catalysed by [acyl-carrier-protein] S-malonyltransferase: fabD (B602_0529).
3. From the substrate of step 1: Acetyl-CoA <=> Acetyl-[acyl-carrier protein]. Reaction R01624. No gene is listed for this step.
4. Acetyl-[acyl-carrier protein] + Malonyl-[acyl-carrier protein] <=> Acetoacetyl-[acp]. Reaction R04355 (fabF), as in step 1 of module M00083.
* Alternative to steps 3-4: Acetyl-CoA + Malonyl-[acyl-carrier protein] <=> Acetoacetyl-[acp]. Acetyl-CoA + Malonyl-[acyl-carrier protein] <=> Acetoacetyl-[acp] + CoA + CO2 (R10707, EC 2.3.1.180). Catalysed by 3-oxoacyl-[acyl-carrier-protein] synthase III: fabH (B602_0528).

Phosphatidylethanolamine (PE) biosynthesis, PA => PS => PE (module M00093, complete in this genome):
1. Phosphatidate <=> CDP-diacylglycerol. CTP + Phosphatidate <=> Diphosphate + CDP-diacylglycerol (R01799, EC 2.7.7.41). Catalysed by phosphatidate cytidylyltransferase: B602_0197.
2. CDP-diacylglycerol <=> Phosphatidylserine. CDP-diacylglycerol + L-Serine <=> CMP + Phosphatidylserine (R01800, EC 2.7.8.8). Catalysed by CDP-diacylglycerol---serine O-phosphatidyltransferase: B602_0835.
3. Phosphatidylserine <=> Phosphatidylethanolamine. Phosphatidylserine <=> Phosphatidylethanolamine + CO2 (R02055, EC 4.1.1.65). Catalysed by phosphatidylserine decarboxylase: psd (B602_0998).

Glycogen biosynthesis, glucose-1P => glycogen/starch (module M00854, complete in this genome):
1. D-Glucose 1-phosphate <=> UDP-glucose. Reaction R00289. No gene is listed for this step.
2. UDP-glucose <=> Amylose. Reaction R00292. No gene is listed for this step.
3. From the substrate of step 1: D-Glucose 1-phosphate <=> ADP-glucose. ATP + D-Glucose 1-phosphate <=> Diphosphate + ADP-glucose (R00948, EC 2.7.7.27). Catalysed by glucose-1-phosphate adenylyltransferase: glgC (B602_0148).
4. ADP-glucose <=> Amylose. ADP-glucose + Amylose <=> ADP + Amylose (R02421, EC 2.4.1.21). Catalysed by starch synthase: glgA (B602_0882).
5. Amylose <=> Starch (R02110, EC 2.4.1.18). Catalysed by 1,4-alpha-glucan branching enzyme: glgB (B602_0296).

Reductive pentose phosphate cycle (Calvin cycle) (module M00165, partly present):
1. CO2 + D-Ribulose 1,5-bisphosphate <=> 3-Phospho-D-glycerate. Reaction R00024. No gene is listed for this step.
2. 3-Phospho-D-glycerate <=> 3-Phospho-D-glyceroyl phosphate. Reaction R01512 (pgk), as in step 3 of module M00002.
3. 3-Phospho-D-glyceroyl phosphate <=> D-Glyceraldehyde 3-phosphate. Reaction R01061 (gap), as in step 2 of module M00002.
4. D-Glyceraldehyde 3-phosphate <=> Glycerone phosphate. Reaction R01015 (tpiA), as in step 1 of module M00002.
5. D-Glyceraldehyde 3-phosphate + Glycerone phosphate <=> D-Fructose 1,6-bisphosphate. D-Fructose 1,6-bisphosphate <=> Glycerone phosphate + D-Glyceraldehyde 3-phosphate (R01068, EC 4.1.2.13). Catalysed by fructose-bisphosphate aldolase, class I: B602_0543.
6. D-Fructose 1,6-bisphosphate <=> D-Fructose 6-phosphate. Reaction R00762. No gene is listed for this step.
7. D-Fructose 6-phosphate + D-Glyceraldehyde 3-phosphate <=> D-Erythrose 4-phosphate + D-Xylulose 5-phosphate. Reaction R01067 (tkt), as in step 8 of module M00004.
8. D-Erythrose 4-phosphate + Glycerone phosphate <=> Sedoheptulose 1,7-bisphosphate. Sedoheptulose 1,7-bisphosphate <=> Glycerone phosphate + D-Erythrose 4-phosphate (R01829, EC 4.1.2.13). Catalysed by fructose-bisphosphate aldolase, class I: B602_0543.
9. From the product of step 7: D-Erythrose 4-phosphate + D-Fructose 6-phosphate <=> Sedoheptulose 7-phosphate + D-Glyceraldehyde 3-phosphate. Reaction R08575 (tal), as in step 7 of module M00004.
10. From the product of step 8: Sedoheptulose 1,7-bisphosphate <=> Sedoheptulose 7-phosphate. Reaction R01845. No gene is listed for this step.
11. Sedoheptulose 7-phosphate + D-Glyceraldehyde 3-phosphate <=> D-Ribose 5-phosphate + D-Xylulose 5-phosphate. Reaction R01641 (tkt), as in step 6 of module M00004.
12. D-Ribose 5-phosphate <=> D-Ribulose 5-phosphate. Reaction R01056 (rpiA), as in step 5 of module M00004.
13. From the product of step 11: D-Xylulose 5-phosphate <=> D-Ribulose 5-phosphate. Reaction R01529 (rpe), as in step 4 of module M00004.
14. D-Ribulose 5-phosphate <=> D-Ribulose 1,5-bisphosphate. Reaction R01523. No gene is listed for this step.

Riboflavin biosynthesis, plants and bacteria, GTP => riboflavin/FMN/FAD (module M00125, partly present):
1. GTP <=> 2,5-Diamino-6-(5-phospho-D-ribosylamino)pyrimidin-4(3H)-one. GTP + 4 H2O <=> Formate + 2,5-Diamino-6-(5-phospho-D-ribosylamino)pyrimidin-4(3H)-one + 2 Orthophosphate (R00425, EC 3.5.4.25). Catalysed by 3,4-dihydroxy 2-butanone 4-phosphate synthase / GTP cyclohydrolase II: ribB (B602_0961).
2. 2,5-Diamino-6-(5-phospho-D-ribosylamino)pyrimidin-4(3H)-one <=> 5-Amino-6-(5'-phosphoribosylamino)uracil. 2,5-Diamino-6-(5-phospho-D-ribosylamino)pyrimidin-4(3H)-one + H2O <=> 5-Amino-6-(5'-phosphoribosylamino)uracil + Ammonia (R03459, EC 3.5.4.26). Catalysed by diaminohydroxyphosphoribosylaminopyrimidine deaminase / 5-amino-6-(5-phosphoribosylamino)uracil reductase: ribD (B602_0962).
